Threonine and Lysine Metabolism in an organism or community that the file does not name
Subsystem of SRR9205619.asm1 (Gibbons-Lab/2021_microbiome_course_data), a genome-scale metabolic model of an organism or community that the file does not name. It holds 18 reactions and 40 genes.
The model file names no subsystems; reactions are grouped by the subsystem or pathway that their identifiers have in BiGG, VMH, KEGG or MetaCyc, so a group may be only a fragment of its pathway.

1. Aminopropanol dehydrogenase reversible, EC 1.1.1.75, 2.3.1.37
   Aminoacetone + H+ + NADH ⇌ 1-Aminopropan-2-ol + NAD+  (cytosol)
   Genes: k141_710_4
   Rhea 16517, 16518; KEGG R03759; MetaNetX MNXR95894

2. Aspartate kinase, EC 2.7.2.4
   L-Aspartate + ATP ⇌ 4-Phospho-L-aspartate + ADP  (cytosol)
   Genes: k141_1110_1 or k141_1581_1 or k141_2606_127 or k141_2736_69 or k141_2831_2 or k141_3231_1
   Rhea 23776, 23777; KEGG R00480; MetaNetX MNXR96085

3. Aspartate-semialdehyde dehydrogenase, EC 1.2.1.11
   L-Aspartate 4-semialdehyde + NADP+ + Phosphate ⇌ 4-Phospho-L-aspartate + H+ + NADPH  (cytosol)
   Genes: k141_1939_2 or k141_2736_80
   Rhea 24284, 24285; KEGG R02291; MetaNetX MNXR96039

4. L-allo-threonine dehydrogenase, EC 1.1.1.381
   L-Allo-threonine + NADP+ ⇌ L-2-Amino-3-oxobutanoate + H+ + NADPH  (cytosol)
   Genes: k141_1687_166 or k141_2031_4
   Rhea 30055, 30056; KEGG R10851; MetaNetX MNXR96121

5. Homoserine dehydrogenase (NADPH), EC 1.1.1.3
   L-Homoserine + NADP+ ⇌ L-Aspartate 4-semialdehyde + H+ + NADPH  (cytosol)
   Genes: k141_1110_1 or k141_1581_1 or k141_1869_2 or k141_2606_127
   Rhea 15761, 15762; KEGG R01775; MetaNetX MNXR100734

6. Dihydrodipicolinate synthase
   L-Aspartate 4-semialdehyde + Pyruvate → 2,3-Dihydrodipicolinate + 2 H2O + H+  (cytosol)
   Genes: k141_1750_161 or k141_2308_1
   Rhea 14845, 14846; MetaNetX MNXR125801

7. Dihydrodipicolinate reductase (NADPH), EC 1.3.1.26
   2,3-Dihydrodipicolinate + H+ + NADPH → NADP+ + 2,3,4,5-Tetrahydrodipicolinate  (cytosol)
   Genes: k141_2606_176 or k141_9_2
   MetaNetX MNXR134418

8. Tetrahydrodipicolinate succinylase, EC 2.3.1.117
   H2O + Succinyl-CoA + 2,3,4,5-Tetrahydrodipicolinate → CoA + N-Succinyl-2-L-amino-6-oxoheptanedioate  (cytosol)
   Genes: k141_1121_3 or k141_1754_19 or k141_2194_2
   Rhea 17325, 17326; KEGG R04365; MetaNetX MNXR104806

9. Succinyldiaminopimelate transaminase, EC 2.6.1.17
   2-Oxoglutarate + N-Succinyl-LL-2,6-diaminoheptanedioate ⇌ L-Glutamate + N-Succinyl-2-L-amino-6-oxoheptanedioate  (cytosol)
   Genes: k141_1750_30 or k141_1754_42 or k141_2207_1 or k141_2606_159 or k141_2740_2
   Rhea 11960, 11961; KEGG R04475; MetaNetX MNXR104301

10. Homoserine kinase, EC 2.7.1.39
   ATP + L-Homoserine → ADP + H+ + O-Phospho-L-homoserine  (cytosol)
   Genes: k141_1563_33 or k141_1869_1
   Rhea 13985, 13986; KEGG R01771; MetaNetX MNXR100737

11. Threonine synthase, EC 4.2.3.1
   H2O + O-Phospho-L-homoserine → Phosphate + L-Threonine  (cytosol)
   Genes: k141_1563_32 or k141_1754_12
   Rhea 10840, 10841; KEGG R01466; MetaNetX MNXR104846

12. Threonine aldolase, EC 4.1.2.48, 4.1.2.5
   L-Threonine → Acetaldehyde + Glycine  (cytosol)
   Genes: k141_1754_60
   Rhea 19625, 19626; KEGG R00751; MetaNetX MNXR104833

13. Phospho-L-threonine phosphatase (periplasmic), EC 3.1.3
   H2O + L-Threonine O-3-phosphate → Phosphate + L-Threonine  (periplasm)
   Genes: k141_2643_1 or k141_472_1
   Rhea 30579, 30580; MetaNetX MNXR103332

14. Succinyl-diaminopimelate desuccinylase, EC 3.5.1.18
   H2O + N-Succinyl-LL-2,6-diaminoheptanedioate → LL-2,6-Diaminoheptanedioate + Succinate  (cytosol)
   Genes: k141_2606_20 or k141_63_1
   Rhea 22608, 22609; KEGG R02734; MetaNetX MNXR104300

15. Diaminopimelate epimerase, EC 5.1.1.7
   LL-2,6-Diaminoheptanedioate ⇌ Meso-2,6-Diaminoheptanedioate  (cytosol)
   Genes: k141_1758_22
   Rhea 15393, 15394; KEGG R02735; MetaNetX MNXR97143

16. Diaminopimelate decarboxylase, EC 4.1.1.20
   Meso-2,6-Diaminoheptanedioate + H+ → CO2 + L-Lysine  (cytosol)
   Genes: k141_1326_1 or k141_2606_70
   Rhea 15101, 15102; KEGG R00451; MetaNetX MNXR97141

17. Lysine decarboxylase, EC 4.1.1.18
   H+ + L-Lysine → 1,5-Diaminopentane + CO2  (cytosol)
   Genes: k141_1720_1 or k141_2228_2 or k141_2386_1 or k141_430_1
   Rhea 22352, 22353; KEGG R00462; MetaNetX MNXR101256

18. L-allo-Threonine Aldolase
   L-Allo-threonine → Acetaldehyde + Glycine  (cytosol)
   Genes: k141_1754_60